A KEGG organism pathway
Organism: Sinorhizobium garamanticum (Prokaryotes > Bacteria > Alphaproteobacteria > Sinorhizobium)
Genes are placed on KEGG's reference pathway by orthology. The organism may not use every step.

[Reaction sequence 1]
1) Nitrate => Nitrite. Nitrite + Acceptor + H2O <=> Nitrate + Reduced acceptor (R00798, EC 1.7.99.-). Catalysed by assimilatory nitrate reductase catalytic subunit: PZN02_005172; nitrate reductase (cytochrome): napA (PZN02_005218); nitrate reductase (cytochrome), electron transfer subunit: PZN02_005217.
2) Nitrite => Ammonia. Ammonia + 3 NAD+ + 2 H2O <=> Nitrite + 3 NADH + 3 H+ (R00787, EC 1.7.1.4). Catalysed by nitrite reductase [NAD(P)H] small subunit: nirD (PZN02_005171); nitrite reductase [NAD(P)H] large subunit: nirB (PZN02_005170). Alternatively: Ammonia + 3 NADP+ + 2 H2O <=> Nitrite + 3 NADPH + 3 H+ (R00789, EC 1.7.1.4). Catalysed by nitrite reductase [NAD(P)H] small subunit: nirD; nitrite reductase [NAD(P)H] large subunit: nirB.

[Further reactions]
  Nitrogen => Ammonia. 16 ATP + Nitrogen + 8 Reduced ferredoxin + 8 H+ + 16 H2O <=> 16 Orthophosphate + 16 ADP + 8 Oxidized ferredoxin + 2 Ammonia + Hydrogen (R05185, EC 1.18.6.1). Catalysed by nitrogenase molybdenum-iron protein alpha chain: nifD (PZN02_006243); nitrogenase iron protein NifH: nifH (PZN02_006242); nitrogenase molybdenum-iron protein beta chain: nifK (PZN02_006244).
  Nitrate => Nitrite. 2 Ferrocytochrome + Nitrate <=> 2 Ferricytochrome + Nitrite + H2O (R03071, EC 1.9.6.1). Catalysed by nitrate reductase (cytochrome): napA.

This pathway is Nitrogen cycle - Sinorhizobium garamanticum.
KEGG pathway egi01310
Class: Pathway map

[Modules complete in this genome]
  Assimilatory nitrate reduction, nitrate => ammonia (M00531)
  Nitrogen fixation, nitrogen => ammonia (M00175)
